Cardiolipin Biosynthesis CL(14:0/a-15:0/i-18:0/a-21:0) (PW204358)

Organism: Homo sapiens
Category: Metabolic

Description
Cardiolipin (CL) is an important component of the inner mitochondrial membrane where it constitutes about 20% of the total lipid composition. It is essential for the optimal function of numerous enzymes that are involved in mitochondrial energy metabolism (Wikipedia). Cardiolipin biosynthesis occurs mainly in the mitochondria, but there also exists an alternative synthesis route for CDP-diacylglycerol that takes place in the endoplasmic reticulum. This second route may supplement this pathway. All membrane-localized enzymes are coloured dark green in the image. First, dihydroxyacetone phosphate (or glycerone phosphate) from glycolysis is used by the cytosolic enzyme glycerol-3-phosphate dehydrogenase [NAD(+)] to synthesize sn-glycerol 3-phosphate. Second, the mitochondrial outer membrane enzyme glycerol-3-phosphate acyltransferase esterifies an acyl-group to the sn-1 position of sn-glycerol 3-phosphate to form 1-acyl-sn-glycerol 3-phosphate (lysophosphatidic acid or LPA). Third, the enzyme 1-acyl-sn-glycerol-3-phosphate acyltransferase converts LPA into phosphatidic acid (PA or 1,2-diacyl-sn-glycerol 3-phosphate) by esterifying an acyl-group to the sn-2 position of the glycerol backbone. PA is then transferred to the inner mitochondrial membrane to continue cardiolipin synthesis. Fourth, magnesium-dependent phosphatidate cytidylyltransferase catalyzes the conversion of PA into CDP-diacylglycerol. Fifth, CDP-diacylglycerol--glycerol-3-phosphate 3-phosphatidyltransferase synthesizes phosphatidylglycerophosphate (PGP). Sixth, phosphatidylglycerophosphatase and protein-tyrosine phosphatase dephosphorylates PGP to form phosphatidylglycerol (PG). Last, cardiolipin synthase catalyzes the synthesis of cardiolipin by transferring a phosphatidyl group from a second CDP-diacylglycerol to PG. It requires a divalent metal cation cofactor.

Proteins
Glycerol-3-phosphate dehydrogenase [NAD(+)], cytoplasmic (GPD1, P21695); 1-Acyl-sn-glycerol-3-phosphate acyltransferase epsilon (AGPAT5, Q9NUQ2); Phosphatidate cytidylyltransferase 2 (CDS2, O95674); CDP-diacylglycerol--glycerol-3-phosphate 3-phosphatidyltransferase, mitochondrial (PGS1, Q32NB8); Phosphatidylglycerophosphatase and protein-tyrosine phosphatase 1 (PTPMT1, Q8WUK0); Cardiolipin synthase (CRLS1, Q9UJA2); Glycerol-3-phosphate acyltransferase

Genes in the diagram
GPAM

Metabolites
Anteisopentadecanoyl-CoA; CDP-DG(i-18:0/a-21:0); Coenzyme A; Cytidine monophosphate; Cytidine triphosphate; Dihydroxyacetone phosphate; Glycerol 3-phosphate; Hydrogen Ion; LysoPA(14:0/0:0); NAD; NADH; PG(16:0/16:0); Phosphate; Pyrophosphate; Tetradecanoyl-CoA ; Water

Reactions among these elements
1. Dihydroxyacetone phosphate + NADH => Glycerol 3-phosphate + NAD; catalyst: Glycerol-3-phosphate dehydrogenase [NAD(+)], cytoplasmic (GPD1)
2. Tetradecanoyl-CoA  + Glycerol 3-phosphate => Coenzyme A + LysoPA(14:0/0:0); catalyst: Glycerol-3-phosphate acyltransferase (GPAM), glycerol-3-phosphate acyltransferase

References
PMID 16678169, PMID 21173190, PMID 22409430, PMID 18238778, PMID 16460752